One subsystem of SRR9275130.asm1 (Gibbons-Lab/2021_microbiome_course_data), a genome-scale metabolic model of an organism or community that the file does not name: 228 reactions and 72 genes (part 2 of 2).
The model file names no subsystems; reactions are grouped by the subsystem or pathway that their identifiers have in BiGG, VMH, KEGG or MetaCyc, so a group may be only a fragment of its pathway.

reaction | equation | compartment | EC | gene rule | PMID
Phosphatidate transport via ABC system (n-C14:1, periplasm) | ATP [cytosol] + H2O [cytosol] + 1,2-ditetradec-7-enoyl-sn-glycerol 3-phosphate [cytosol] => ADP [cytosol] + H+ [cytosol] + 1,2-ditetradec-7-enoyl-sn-glycerol 3-phosphate [periplasm] + Phosphate [cytosol] | several | - | k141_34_62 | -
Phosphatidate transport via ABC system (n-C16:0, periplasm) | ATP [cytosol] + H2O [cytosol] + 1,2-dihexadecanoyl-sn-glycerol 3-phosphate [cytosol] => ADP [cytosol] + H+ [cytosol] + 1,2-dihexadecanoyl-sn-glycerol 3-phosphate [periplasm] + Phosphate [cytosol] | several | - | k141_34_62 | -
Phosphatidate transport via ABC system (n-C16:1, periplasm) | ATP [cytosol] + H2O [cytosol] + 1,2-dihexadec-9-enoyl-sn-glycerol 3-phosphate [cytosol] => ADP [cytosol] + H+ [cytosol] + 1,2-dihexadec-9-enoyl-sn-glycerol 3-phosphate [periplasm] + Phosphate [cytosol] | several | - | k141_34_62 | -
Phosphatidate transport via ABC system (n-C18:0, periplasm) | ATP [cytosol] + H2O [cytosol] + 1,2-dioctadecanoyl-sn-glycerol 3-phosphate [cytosol] => ADP [cytosol] + H+ [cytosol] + 1,2-dioctadecanoyl-sn-glycerol 3-phosphate [periplasm] + Phosphate [cytosol] | several | - | k141_34_62 | -
Phosphatidate transport via ABC system (n-C18:1, periplasm) | ATP [cytosol] + H2O [cytosol] + 1,2-dioctadec-11-enoyl-sn-glycerol 3-phosphate [cytosol] => ADP [cytosol] + H+ [cytosol] + 1,2-dioctadec-11-enoyl-sn-glycerol 3-phosphate [periplasm] + Phosphate [cytosol] | several | - | k141_34_62 | -
Phosphatidylethanolamine transport via ABC system (n-C12:0, periplasm) | ATP [cytosol] + H2O [cytosol] + Phosphatidylethanolamine (didodecanoyl, n-C12:0) [cytosol] => ADP [cytosol] + H+ [cytosol] + Phosphatidylethanolamine (didodecanoyl, n-C12:0) [periplasm] + Phosphate [cytosol] | several | - | k141_34_62 | -
Phosphatidylethanolamine transport via ABC system (n-C14:0, periplasm) | ATP [cytosol] + H2O [cytosol] + Phosphatidylethanolamine (ditetradecanoyl, n-C14:0) [cytosol] => ADP [cytosol] + H+ [cytosol] + Phosphatidylethanolamine (ditetradecanoyl, n-C14:0) [periplasm] + Phosphate [cytosol] | several | - | k141_34_62 | -
Phosphatidylethanolamine transport via ABC system (n-C14:1, periplasm) | ATP [cytosol] + H2O [cytosol] + Phosphatidylethanolamine (ditetradec-7-enoyl, n-C14:1) [cytosol] => ADP [cytosol] + H+ [cytosol] + Phosphatidylethanolamine (ditetradec-7-enoyl, n-C14:1) [periplasm] + Phosphate [cytosol] | several | - | k141_34_62 | -
Phosphatidylethanolamine transport via ABC system (n-C16:0, periplasm) | ATP [cytosol] + H2O [cytosol] + Phosphatidylethanolamine (dihexadecanoyl, n-C16:0) [cytosol] => ADP [cytosol] + H+ [cytosol] + Phosphatidylethanolamine (dihexadecanoyl, n-C16:0) [periplasm] + Phosphate [cytosol] | several | - | k141_34_62 | -
Phosphatidylethanolamine transport via ABC system (n-C16:1, periplasm) | ATP [cytosol] + H2O [cytosol] + Phosphatidylethanolamine (dihexadec-9enoyl, n-C16:1) [cytosol] => ADP [cytosol] + H+ [cytosol] + Phosphatidylethanolamine (dihexadec-9enoyl, n-C16:1) [periplasm] + Phosphate [cytosol] | several | - | k141_34_62 | -
Phosphatidylethanolamine transport via ABC system (n-C18:0, periplasm) | ATP [cytosol] + H2O [cytosol] + Phosphatidylethanolamine (dioctadecanoyl, n-C18:0) [cytosol] => ADP [cytosol] + H+ [cytosol] + Phosphatidylethanolamine (dioctadecanoyl, n-C18:0) [periplasm] + Phosphate [cytosol] | several | - | k141_34_62 | -
Phosphatidylethanolamine transport via ABC system (n-C18:1, periplasm) | ATP [cytosol] + H2O [cytosol] + Phosphatidylethanolamine (dioctadec-11-enoyl, n-C18:1) [cytosol] => ADP [cytosol] + H+ [cytosol] + Phosphatidylethanolamine (dioctadec-11-enoyl, n-C18:1) [periplasm] + Phosphate [cytosol] | several | - | k141_34_62 | -
Phosphatidylglycerol transport via ABC system (n-C12:0, periplasm) | ATP [cytosol] + H2O [cytosol] + Phosphatidylglycerol (didodecanoyl, n-C12:0) [cytosol] => ADP [cytosol] + H+ [cytosol] + Phosphatidylglycerol (didodecanoyl, n-C12:0) [periplasm] + Phosphate [cytosol] | several | - | k141_34_62 | -
Phosphatidylglycerol transport via ABC system (n-C14:0, periplasm) | ATP [cytosol] + H2O [cytosol] + Phosphatidylglycerol (ditetradecanoyl, n-C14:0) [cytosol] => ADP [cytosol] + H+ [cytosol] + Phosphatidylglycerol (ditetradecanoyl, n-C14:0) [periplasm] + Phosphate [cytosol] | several | - | k141_34_62 | -
Phosphatidylglycerol transport via ABC system (n-C14:1, periplasm) | ATP [cytosol] + H2O [cytosol] + Phosphatidylglycerol (ditetradec-7-enoyl, n-C14:1) [cytosol] => ADP [cytosol] + H+ [cytosol] + Phosphatidylglycerol (ditetradec-7-enoyl, n-C14:1) [periplasm] + Phosphate [cytosol] | several | - | k141_34_62 | -
Phosphatidylglycerol transport via ABC system (n-C16:0, periplasm) | ATP [cytosol] + H2O [cytosol] + Phosphatidylglycerol (dihexadecanoyl, n-C16:0) [cytosol] => ADP [cytosol] + H+ [cytosol] + Phosphatidylglycerol (dihexadecanoyl, n-C16:0) [periplasm] + Phosphate [cytosol] | several | - | k141_34_62 | -
Phosphatidylglycerol transport via ABC system (n-C16:1, periplasm) | ATP [cytosol] + H2O [cytosol] + Phosphatidylglycerol (dihexadec-9-enoyl, n-C16:1) [cytosol] => ADP [cytosol] + H+ [cytosol] + Phosphatidylglycerol (dihexadec-9-enoyl, n-C16:1) [periplasm] + Phosphate [cytosol] | several | - | k141_34_62 | -
Phosphatidylglycerol transport via ABC system (n-C18:0, periplasm) | ATP [cytosol] + H2O [cytosol] + Phosphatidylglycerol (dioctadecanoyl, n-C18:0) [cytosol] => ADP [cytosol] + H+ [cytosol] + Phosphatidylglycerol (dioctadecanoyl, n-C18:0) [periplasm] + Phosphate [cytosol] | several | - | k141_34_62 | -
Phosphatidylglycerol transport via ABC system (n-C18:1, periplasm) | ATP [cytosol] + H2O [cytosol] + Phosphatidylglycerol (dioctadec-11-enoyl, n-C18:1) [cytosol] => ADP [cytosol] + H+ [cytosol] + Phosphatidylglycerol (dioctadec-11-enoyl, n-C18:1) [periplasm] + Phosphate [cytosol] | several | - | k141_34_62 | -
Phosphatidylglycerophosphate transport via ABC system (n-C12:0, periplasm) | ATP [cytosol] + H2O [cytosol] + Phosphatidylglycerophosphate (didodecanoyl, n-C12:0) [cytosol] => ADP [cytosol] + H+ [cytosol] + Phosphatidylglycerophosphate (didodecanoyl, n-C12:0) [periplasm] + Phosphate [cytosol] | several | - | k141_34_62 | -
Phosphatidylglycerophosphate transport via ABC system (n-C14:0, periplasm) | ATP [cytosol] + H2O [cytosol] + Phosphatidylglycerophosphate (ditetradecanoyl, n-C14:0) [cytosol] => ADP [cytosol] + H+ [cytosol] + Phosphatidylglycerophosphate (ditetradecanoyl, n-C14:0) [periplasm] + Phosphate [cytosol] | several | - | k141_34_62 | -
Phosphatidylglycerophosphate transport via ABC system (n-C14:1, periplasm) | ATP [cytosol] + H2O [cytosol] + Phosphatidylglycerophosphate (ditetradec-7-enoyl, n-C14:1) [cytosol] => ADP [cytosol] + H+ [cytosol] + Phosphatidylglycerophosphate (ditetradec-7-enoyl, n-C14:1) [periplasm] + Phosphate [cytosol] | several | - | k141_34_62 | -
Phosphatidylglycerophosphate transport via ABC system (n-C16:0, periplasm) | ATP [cytosol] + H2O [cytosol] + Phosphatidylglycerophosphate (dihexadecanoyl, n-C16:0) [cytosol] => ADP [cytosol] + H+ [cytosol] + Phosphatidylglycerophosphate (dihexadecanoyl, n-C16:0) [periplasm] + Phosphate [cytosol] | several | - | k141_34_62 | -
Phosphatidylglycerophosphate transport via ABC system (n-C16:1, periplasm) | ATP [cytosol] + H2O [cytosol] + Phosphatidylglycerophosphate (dihexadec-9-enoyl, n-C16:1) [cytosol] => ADP [cytosol] + H+ [cytosol] + Phosphatidylglycerophosphate (dihexadec-9-enoyl, n-C16:1) [periplasm] + Phosphate [cytosol] | several | - | k141_34_62 | -
Phosphatidylglycerophosphate transport via ABC system (n-C18:0, periplasm) | ATP [cytosol] + H2O [cytosol] + Phosphatidylglycerophosphate (dioctadecanoyl, n-C18:0) [cytosol] => ADP [cytosol] + H+ [cytosol] + Phosphatidylglycerophosphate (dioctadecanoyl, n-C18:0) [periplasm] + Phosphate [cytosol] | several | - | k141_34_62 | -
Phosphatidylglycerophosphate transport via ABC system (n-C18:1, periplasm) | ATP [cytosol] + H2O [cytosol] + Phosphatidylglycerophosphate (dioctadec-11-enoyl, n-C18:1) [cytosol] => ADP [cytosol] + H+ [cytosol] + Phosphatidylglycerophosphate (dioctadec-11-enoyl, n-C18:1) [periplasm] + Phosphate [cytosol] | several | - | k141_34_62 | -
Phosphate transport in via three Na+ symporter (periplasm) | 3 Sodium [periplasm] + Phosphate [periplasm] => 3 Sodium [cytosol] + Phosphate [cytosol] | several | - | k141_152_2 | -
Inorganic diphosphatase (one proton translocation) (periplasm) | H2O [cytosol] + Diphosphate [cytosol] => H+ [periplasm] + 2 Phosphate [cytosol] | several | 3.6.1.1 | k141_46_45 | -
Na+/Propionate symporter (periplasm) | Sodium [periplasm] + Propionate (n-C3:0) [periplasm] => Sodium [cytosol] + Propionate (n-C3:0) [cytosol] | several | - | - | -
Propanol transport in via proton symport (periplasm) | H+ [periplasm] + 1-Propanol [periplasm] => H+ [cytosol] + 1-Propanol [cytosol] | several | - | - | -
Pyrrolo quinoline quinone transport inner membrane | Reduced pyrroloquinoline-quinone [cytosol] <=> Reduced pyrroloquinoline-quinone [periplasm] | several | - | - | -
Pyrrolo quinoline quinone transport inner membrane | Pyrroloquinoline-quinone [cytosol] <=> Pyrroloquinoline-quinone [periplasm] | several | - | - | -
L-Prolinylglycine (Pro-Gly) transport via ABC system (periplasm) | ATP [cytosol] + H2O [cytosol] + L-Prolinylglycine [periplasm] => ADP [cytosol] + H+ [cytosol] + Phosphate [cytosol] + L-Prolinylglycine [cytosol] | several | - | - | -
L-proline transport via ABC system (periplasm) | ATP [cytosol] + H2O [cytosol] + L-Proline [periplasm] => ADP [cytosol] + H+ [cytosol] + Phosphate [cytosol] + L-Proline [cytosol] | several | - | k141_249_85 or k141_39_6 or (k141_249_84 and k141_249_85) | -
Putrescine transport via ABC system (periplasm) | ATP [cytosol] + H2O [cytosol] + Putrescine [periplasm] => ADP [cytosol] + H+ [cytosol] + Phosphate [cytosol] + Putrescine [cytosol] | several | 3.6.3.31 | k141_101_4 or (k141_101_2 and k141_101_4) or (k141_101_2 and k141_17_36) or (k141_101_2 and k141_101_3 and k141_101_4) or (k141_101_2 and k141_101_3 and k141_17_36) | -
Putrescine transport in via proton symport | H+ [periplasm] + Putrescine [periplasm] => H+ [cytosol] + Putrescine [cytosol] | several | - | k141_321_8 | -
Pyruvate transport via sodium symport | Sodium [periplasm] + Pyruvate [periplasm] => Sodium [cytosol] + Pyruvate [cytosol] | several | - | - | -
P methyltoluene passive diffusion | P-methyltoluene [periplasm] => P-methyltoluene [cytosol] | several | - | - | -
R 3 Hydroxy acid transport diffusion C50   periplasm | 3 Hydroxypentanoic acid [periplasm] <=> 3 Hydroxypentanoic acid [cytosol] | several | - | - | -
R 3 Hydroxy acid transport diffusion C70   periplasm | 3 hydroxyheptanoic acid [periplasm] <=> 3 hydroxyheptanoic acid [cytosol] | several | - | - | -
R 3 Hydroxyphenyl acid transport diffusion C50   periplasm | 3 Hydroxy 5 phenylpentanoic acic [periplasm] <=> 3 Hydroxy 5 phenylpentanoic acic [cytosol] | several | - | - | -
R 3 Hydroxyphenyl acid transport diffusion C60   periplasm | 3 Hydroxy 6 phenylhexanoic acid [periplasm] <=> 3 Hydroxy 6 phenylhexanoic acid [cytosol] | several | - | - | -
R 3 Hydroxyphenyl acid transport diffusion C70   periplasm | 3 Hydroxy 7 phenylheptanoic acid [periplasm] <=> 3 Hydroxy 7 phenylheptanoic acid [cytosol] | several | - | - | -
R 3 Hydroxyphenyl acid transport diffusion C80   periplasm | 3 Hydroxy 8 phenyloctanoic acid [periplasm] <=> 3 Hydroxy 8 phenyloctanoic acid [cytosol] | several | - | - | -
D-ribose transport via ABC system (periplasm) | ATP [cytosol] + H2O [cytosol] + D-Ribose [periplasm] => ADP [cytosol] + H+ [cytosol] + Phosphate [cytosol] + D-Ribose [cytosol] | several | 3.6.3.17 | k141_151_24 or k141_249_25 or k141_299_20 or (k141_249_25 and k141_299_20) | -
L-rhamnose transport via proton symport (periplasm) | H+ [periplasm] + L-Rhamnose [periplasm] => H+ [cytosol] + L-Rhamnose [cytosol] | several | - | k141_183_45 | -
Salmochelin S4 transport via ABC system periplasm | ATP [cytosol] + H2O [cytosol] + Salmochelin-S4 [cytosol] => ADP [cytosol] + H+ [cytosol] + Phosphate [cytosol] + Salmochelin-S4 [periplasm] | several | - | k141_34_62 | -
Sulfite transport via ABC system (periplasm) | ATP [cytosol] + H2O [cytosol] + Sulfite [periplasm] => ADP [cytosol] + H+ [cytosol] + Phosphate [cytosol] + Sulfite [cytosol] | several | - | k141_39_6 or (k141_101_2 and k141_39_6) | -
Sulfate transport via sodium symport | Sodium [periplasm] + Sulfate [periplasm] => Sodium [cytosol] + Sulfate [cytosol] | several | - | k141_39_27 | -
Spermidine transport via ABC system (periplasm) | ATP [cytosol] + H2O [cytosol] + Spermidine [periplasm] => ADP [cytosol] + H+ [cytosol] + Phosphate [cytosol] + Spermidine [cytosol] | several | 3.6.3.31 | k141_101_4 or (k141_101_2 and k141_101_4) or (k141_101_2 and k141_101_3 and k141_101_4) | -
Sucrose transport via PEP:Pyr  (periplasm) | Phosphoenolpyruvate [cytosol] + Sucrose [periplasm] => Pyruvate [cytosol] + Sucrose 6-phosphate [cytosol] | several | - | k141_212_3 | -
D-tartrate transport via proton symport (3 H) (periplasm) | 3 H+ [periplasm] + D-tartrate [periplasm] => 3 H+ [cytosol] + D-tartrate [cytosol] | several | - | k141_202_46 | -
Taurine transport via ABC system (periplasm) | ATP [cytosol] + H2O [cytosol] + Taurine [periplasm] => ADP [cytosol] + H+ [cytosol] + Phosphate [cytosol] + Taurine [cytosol] | several | 3.6.3.36 | k141_218_18 | -
Thymidine transport in via proton symport (periplasm) | H+ [periplasm] + Thymidine [periplasm] => H+ [cytosol] + Thymidine [cytosol] | several | - | k141_218_35 | -
L-threonine transport via ABC system (periplasm) | ATP [cytosol] + H2O [cytosol] + L-Threonine [periplasm] => ADP [cytosol] + H+ [cytosol] + Phosphate [cytosol] + L-Threonine [cytosol] | several | - | k141_39_8 or (k141_249_25 and k141_39_8) | -
Trinitrotoluene transport via diffusion  periplasm to cytosol  irreversible | 2 4 6 Trinitrotoluene [periplasm] => 2 4 6 Trinitrotoluene [cytosol] | several | - | - | -
Toluene transport via diffusion | Toluene [periplasm] => Toluene [cytosol] | several | - | - | -
Trehalose transport via PEP:Pyr PTS (periplasm) | Phosphoenolpyruvate [cytosol] + Trehalose [periplasm] => Pyruvate [cytosol] + Alpha,alpha'-Trehalose 6-phosphate [cytosol] | several | 2.7.1.69 | k141_212_3 | -
Tetracycline transport | H+ [periplasm] + Tetracycline [periplasm] => H+ [cytosol] + Tetracycline [cytosol] | several | - | - | -
Uric acid transporter | H+ [periplasm] + Urate [periplasm] => H+ [cytosol] + Urate [cytosol] | several | - | k141_318_20 | -
Uridine transport in via proton symport (periplasm) | H+ [periplasm] + Uridine [periplasm] => H+ [cytosol] + Uridine [cytosol] | several | - | k141_218_35 | -
L-valine transport via ABC system (periplasm) | ATP [cytosol] + H2O [cytosol] + L-Valine [periplasm] => ADP [cytosol] + H+ [cytosol] + Phosphate [cytosol] + L-Valine [cytosol] | several | - | k141_10_28 or k141_39_6 or k141_39_8 or (k141_228_144 and k141_39_8) or (k141_249_25 and k141_39_8) | -
Xanthine transport in via proton symport (periplasm) | H+ [periplasm] + Xanthine [periplasm] => H+ [cytosol] + Xanthine [cytosol] | several | - | k141_318_20 | -
Xanthosine transport via proton symport (periplasm) | H+ [periplasm] + Xanthosine [periplasm] => H+ [cytosol] + Xanthosine [cytosol] | several | - | k141_218_35 | -
D-xylose transport via ABC system (periplasm) | ATP [cytosol] + H2O [cytosol] + D-Xylose [periplasm] => ADP [cytosol] + H+ [cytosol] + Phosphate [cytosol] + D-Xylose [cytosol] | several | - | k141_202_42 | -
D-xylose transport in via proton symport (periplasm) | H+ [periplasm] + D-Xylose [periplasm] => H+ [cytosol] + D-Xylose [cytosol] | several | - | k141_105_53 or k141_119_2 | -
Autoinducer-2 ABC transporter | ATP [cytosol] + H2O [cytosol] + (2R,4S)-2-methyl-2,3,3,4-tetrahydroxytetrahydrofuran [periplasm] => ADP [cytosol] + H+ [cytosol] + (2R,4S)-2-methyl-2,3,3,4-tetrahydroxytetrahydrofuran [cytosol] + Phosphate [cytosol] | several | - | k141_249_25 | -
Quorum signal AI-2 exporter | (2R,4S)-2-methyl-2,3,3,4-tetrahydroxytetrahydrofuran [cytosol] => (2R,4S)-2-methyl-2,3,3,4-tetrahydroxytetrahydrofuran [periplasm] | several | - | - | -
L-alanine transport via ABC system (periplasm) | L-Alanine [periplasm] + ATP [cytosol] + H2O [cytosol] => ADP [cytosol] + L-Alanine [cytosol] + H+ [cytosol] + Phosphate [cytosol] | several | - | k141_39_8 or (k141_249_25 and k141_39_8) | -
L-alanine export via facilited diffusion | L-Alanine [cytosol] => L-Alanine [periplasm] | several | - | - | -
L-alanine transport in via sodium symport (periplasm) | L-Alanine [periplasm] + Sodium [periplasm] => L-Alanine [cytosol] + Sodium [cytosol] | several | - | k141_328_16 | -
L-arabinose transport via ABC system (periplasm) | L-Arabinose [periplasm] + ATP [cytosol] + H2O [cytosol] => ADP [cytosol] + L-Arabinose [cytosol] + H+ [cytosol] + Phosphate [cytosol] | several | 3.6.3.17 | k141_228_144 | -
L-arabinose transport via proton antiport (periplasm) | L-Arabinose [cytosol] + H+ [periplasm] => L-Arabinose [periplasm] + H+ [cytosol] | several | - | - | -
L-arabinose transport via proton symport (periplasm) | L-Arabinose [periplasm] + H+ [periplasm] => L-Arabinose [cytosol] + H+ [cytosol] | several | - | k141_105_53 | -
Arsenate reversible transport via symport (periplasm) | Arsenate [periplasm] + H+ [periplasm] => Arsenate [cytosol] + H+ [cytosol] | several | - | k141_190_70 | -
Arsenate transporter via sodium antiport (periplasm) | Arsenate [cytosol] + Sodium [periplasm] => Arsenate [periplasm] + Sodium [cytosol] | several | - | k141_199_99 | -
Lysine/Cadaverine antiporter (periplasm) | 1,5-Diaminopentane [cytosol] + H+ [periplasm] + L-Lysine [periplasm] => 1,5-Diaminopentane [periplasm] + H+ [cytosol] + L-Lysine [cytosol] | several | - | - | -
L-lysine transport out via proton antiport (cytoplasm to periplasm) | H+ [periplasm] + L-Lysine [cytosol] => H+ [cytosol] + L-Lysine [periplasm] | several | - | k141_331_106 | -
L-lysine transport via ABC system (periplasm) | ATP [cytosol] + H2O [cytosol] + L-Lysine [periplasm] => ADP [cytosol] + H+ [cytosol] + L-Lysine [cytosol] + Phosphate [cytosol] | several | 3.6.3.21 | k141_168_11 or k141_17_36 or k141_218_39 or k141_44_14 | -
Cadmium (Cd+2) transport out via proton antiport (periplasm) | Cadmium [cytosol] + H+ [periplasm] + Potassium [periplasm] => Cadmium [periplasm] + H+ [cytosol] + Potassium [cytosol] | several | - | k141_10_32 or (k141_10_31 and k141_10_32) | -
Ammonium transport out via K+ antiport (periplasm) | Potassium [cytosol] + Ammonium [periplasm] => Potassium [periplasm] + Ammonium [cytosol] | several | - | k141_228_187 | -
Cobalt transport out via proton antiporter (periplasm) | Co2+ [cytosol] + H+ [periplasm] + Potassium [periplasm] => Co2+ [periplasm] + H+ [cytosol] + Potassium [cytosol] | several | - | k141_10_32 or (k141_10_31 and k141_10_32) | -
Iron(II) transport out via antiport (periplasm) | Fe2+ [cytosol] + H+ [periplasm] + Potassium [periplasm] => Fe2+ [periplasm] + H+ [cytosol] + Potassium [cytosol] | several | - | k141_10_32 or (k141_10_31 and k141_10_32) | -
Iron (II) transport via ABC system (GTP) (periplasm) | Fe2+ [periplasm] + GTP [cytosol] + H2O [cytosol] => Fe2+ [cytosol] + GDP [cytosol] + H+ [cytosol] + Phosphate [cytosol] | several | - | k141_297_23 | -
H+/K+ gastric/non-gastric P-ATPase and ABC ATPase (periplasm) | ATP [cytosol] + H2O [cytosol] + Potassium [periplasm] => ADP [cytosol] + H+ [periplasm] + Potassium [cytosol] + Phosphate [cytosol] | several | 3.6.3.10, 3.6.3.12 | k141_249_89 and k141_249_90 | -
Nickel transport out via antiport (periplasm) | H+ [periplasm] + Potassium [periplasm] + Nickel [cytosol] => H+ [cytosol] + Potassium [cytosol] + Nickel [periplasm] | several | - | k141_10_32 or (k141_10_31 and k141_10_32) | -
Zinc transport out via antiport (periplasm) | H+ [periplasm] + Potassium [periplasm] + Zinc [cytosol] => H+ [cytosol] + Potassium [cytosol] + Zinc [periplasm] | several | - | k141_10_32 or (k141_10_31 and k141_10_32) | -
D-carnitine transport via ABC system (periplasm) | ATP [cytosol] + D-Carnitine [periplasm] + H2O [cytosol] => ADP [cytosol] + D-Carnitine [cytosol] + H+ [cytosol] + Phosphate [cytosol] | several | - | k141_249_84 and k141_249_85 | -
L-carnitine/D-carnitine antiporter (periplasm) | D-Carnitine [cytosol] + L-Carnitine [periplasm] => D-Carnitine [periplasm] + L-Carnitine [cytosol] | several | - | - | -
Chromate transport via ABC system (periplasm) | ATP [cytosol] + Chromate [periplasm] + H2O [cytosol] => ADP [cytosol] + Chromate [cytosol] + H+ [cytosol] + Phosphate [cytosol] | several | - | k141_39_6 or (k141_101_2 and k141_39_6) | -
Chromate transport out via proton antiport (cytoplasm to periplasm) | Chromate [cytosol] + H+ [periplasm] => Chromate [periplasm] + H+ [cytosol] | several | - | k141_176_38 | -
L-cysteine export via ABC system (cytoplasm to periplasm) | ATP [cytosol] + L-Cysteine [cytosol] + H2O [cytosol] => ADP [cytosol] + L-Cysteine [periplasm] + H+ [cytosol] + Phosphate [cytosol] | several | 3.6.3.21 | k141_151_70 or k141_308_58 or (k141_199_50 and k141_34_62) or (k141_249_39 and k141_34_62) | -
L-cysteine uptake via ABC system (periplasm) | ATP [cytosol] + L-Cysteine [periplasm] + H2O [cytosol] => ADP [cytosol] + L-Cysteine [cytosol] + H+ [cytosol] + Phosphate [cytosol] | several | 3.6.3.21 | k141_125_9 or k141_39_6 | -
D-arabinose transport via proton symport (periplasm) | D Arabinose [periplasm] + H+ [periplasm] => D Arabinose [cytosol] + H+ [cytosol] | several | - | k141_105_53 | -
D-arabinose transport via proton antiport (periplasm) | D Arabinose [cytosol] + H+ [periplasm] => D Arabinose [periplasm] + H+ [cytosol] | several | - | - | -
Glycine betaine transport via ABC system (periplasm) | ATP [cytosol] + Glycine betaine [periplasm] + H2O [cytosol] => ADP [cytosol] + Glycine betaine [cytosol] + H+ [cytosol] + Phosphate [cytosol] | several | - | k141_249_85 or (k141_249_84 and k141_249_85) or (k141_249_83 and k141_249_84 and k141_249_85) | -
Glycine betaine transport via proton antiport (periplasm) | Glycine betaine [cytosol] + H+ [periplasm] => Glycine betaine [periplasm] + H+ [cytosol] | several | - | - | -
Glycine transport in via sodium symport (periplasm) | Glycine [periplasm] + Sodium [periplasm] => Glycine [cytosol] + Sodium [cytosol] | several | - | k141_328_16 | -
Glycine transport via facillitated diffusion | Glycine [cytosol] <=> Glycine [periplasm] | several | - | - | -
Inosine transport in via proton symport (periplasm) | H+ [periplasm] + Inosine [periplasm] => H+ [cytosol] + Inosine [cytosol] | several | - | k141_218_35 | -
Inosine transport out via proton antiport (perisplasm) | H+ [periplasm] + Inosine [cytosol] => H+ [cytosol] + Inosine [periplasm] | several | - | - | -
Manganese transport in via permease (no H+) | Manganese [cytosol] => Manganese [periplasm] | several | - | k141_159_72 | -
Manganese (Mn+2) transport in via proton symport (periplasm) | H+ [periplasm] + Manganese [periplasm] => H+ [cytosol] + Manganese [cytosol] | several | - | k141_184_7 or k141_34_28 | -
Protoheme transport via ABC system  periplasm to cytosol | ATP [cytosol] + H2O [cytosol] + Protoheme [periplasm] => ADP [cytosol] + H+ [cytosol] + Protoheme [cytosol] + Phosphate [cytosol] | several | - | k141_184_1 and k141_304_4 | -
Protoheme transport via ABC system (periplasm) | ATP [cytosol] + H2O [cytosol] + Protoheme [cytosol] => ADP [cytosol] + H+ [cytosol] + Protoheme [periplasm] + Phosphate [cytosol] | several | 3.6.3.41 | k141_151_70 | -
Uracil transport in via proton symport (periplasm) | H+ [periplasm] + Uracil [periplasm] => H+ [cytosol] + Uracil [cytosol] | several | - | k141_318_20 | -
Uracil export via facillitated diffusion (periplasm) | Uracil [cytosol] => Uracil [periplasm] | several | - | - | -

Subsystem: Transport, Inner Membrane